EMBL GEMs Leuconostoc lactis WiKim40: Exchange and demand reactions
Organism: Leuconostoc lactis WiKim40
114 reactions.

Boundary reactions, extracellular space, both ways: D-Glucose; H2O; 2',3'-Cyclic AMP; 2',3'-Cyclic CMP; 2',3'-Cyclic GMP; Meso-2,6-Diaminoheptanedioate; 2-Dehydro-D-gluconate; H+; L-Leucine; L-alanine-D-glutamate-meso-2,6-diaminoheptanedioate; L-Alanine; Chloride; L-alanine-D-glutamate-meso-2,6-diaminoheptanedioate-D-alanine; Dextrin; L-Arabinose; L Arabinitol; 4-Aminobutanoate; Acetaldehyde; Choline; N-Acetyl-D-mannosamine; Phosphate; Inosine; Ammonium; Adenine; 2-Oxoglutarate; L-Malate; D-Alanyl-D-alanine; L-Cysteine; D-Alanine; L-Glutamine; Glycine; L-Serine; L-Threonine; L-Arginine; Cys-Gly; Maltose; N-Acetyl-D-glucosamine(anhydrous)N-Acetylmuramic acid; D Arabinose; Fe3+; L-Lysine; Ornithine; Potassium; L-Proline; Beta-Alanine; Cellobiose; Methanol; Alpha Methyl D glucoside; Beta Methylglucoside; R R 2 3 Butanediol; Butyrate (n-C4:0); Calcium; Magnesium; Mn2+; Co2+; Zinc; Succinate; CO2; Coenzyme A; L-Carnitine; Cytosine; Cu2+; O2; L-Glutamate; Cytidine; Deoxyribose; D-Serine; Ethanolamine; Fe2+; D-Fructose; Fumarate; D-Gluconate; D Gluconate; Glycerol 3-phosphate; D-Glyceraldehyde; Glycine betaine; Glycerol; Guanosine; Guanine; Hydrogen sulfide; 3-hydroxycinnamic acid; L-Histidine; 4-Hydroxyphenylacetate; 3-(3-hydroxy-phenyl)propionate; Hypoxanthine; L-Isoleucine; Lactose; Maltoheptaose; Two linked disacharide pentapeptide murein units (uncrosslinked, middle of chain); Two disacharide linked murein units, pentapeptide crosslinked tetrapeptide (A2pm->D-ala) (middle of chain); Two disacharide linked murein units, pentapeptide corsslinked tripeptide (A2pm->A2pm) (middle of chain); Three linked disacharide pentapeptide murein units (uncrosslinked, middle of chain); Three disacharide linked murein units (pentapeptide crosslinked tetrapeptide (A2pm->D-ala) tetrapeptide corsslinked tetrapeptide (A2pm->D-ala)) (middle of chain); L-Methionine; L Methionine S oxide; L methionine R oxide; Undecaprenyl-diphospho-N-acetylmuramoyl-(N-acetylglucosamine)-L-ala-D-glu-meso-2,6-diaminopimeloyl-D-ala-D-ala; Undecaprenyl diphosphate; NMN; Uridine; Putrescine; Sulfate; L-Valine; Raffinose; Spermidine; Urea; D-Sorbitol; Sucrose; Thiamin; Thymidine; Undecaprenyl phosphate; Uracil; Xanthosine; D-Xylose.

Boundary reactions, cytosol, leaves the system: 4-hydroxy-5-methyl-3(2H)-furanone.